# Biosynthesis of amino acids - Coxiella endosymbiont of Amblyomma americanum
KEGG pathway cea01230
Organism: Coxiella endosymbiont of Amblyomma americanum (Prokaryotes > Bacteria > other Gammaproteobacteria > Coxiella)
The steps and any description are KEGG's general ones. This genome's genes are matched to them by orthology.
Class: Pathway map

[Shikimate pathway, phosphoenolpyruvate + erythrose-4P => chorismate (module M00022, complete in this genome)]
(1) Phosphoenolpyruvate + D-Erythrose 4-phosphate => 2-Dehydro-3-deoxy-D-arabino-heptonate 7-phosphate. Phosphoenolpyruvate + D-Erythrose 4-phosphate + H2O <=> 2-Dehydro-3-deoxy-D-arabino-heptonate 7-phosphate + Orthophosphate (R01826, EC 2.5.1.54). Catalysed by 3-deoxy-7-phosphoheptulonate synthase: Z664_02515.
(2) 2-Dehydro-3-deoxy-D-arabino-heptonate 7-phosphate => 3-Dehydroquinate. 2-Dehydro-3-deoxy-D-arabino-heptonate 7-phosphate <=> 3-Dehydroquinate + Orthophosphate (R03083, EC 4.2.3.4). Catalysed by 3-dehydroquinate synthase: Z664_00130.
(3) 3-Dehydroquinate => 3-Dehydroshikimate. 3-Dehydroquinate <=> 3-Dehydroshikimate + H2O (R03084, EC 4.2.1.10). Catalysed by 3-dehydroquinate dehydratase I: Z664_03045.
(4) 3-Dehydroshikimate => Shikimate. Shikimate + NADP+ <=> 3-Dehydroshikimate + NADPH + H+ (R02413, EC 1.1.1.25). Catalysed by shikimate dehydrogenase: Z664_00125.
(5) Shikimate => Shikimate 3-phosphate. ATP + Shikimate <=> ADP + Shikimate 3-phosphate (R02412, EC 2.7.1.71). Catalysed by shikimate kinase: aroK (Z664_00135).
(6) Shikimate 3-phosphate => 5-O-(1-Carboxyvinyl)-3-phosphoshikimate. Phosphoenolpyruvate + Shikimate 3-phosphate <=> Orthophosphate + 5-O-(1-Carboxyvinyl)-3-phosphoshikimate (R03460, EC 2.5.1.19). Catalysed by 3-phosphoshikimate 1-carboxyvinyltransferase: Z664_02925.
(7) 5-O-(1-Carboxyvinyl)-3-phosphoshikimate => Chorismate. 5-O-(1-Carboxyvinyl)-3-phosphoshikimate <=> Chorismate + Orthophosphate (R01714, EC 4.2.3.5). Catalysed by chorismate synthase: Z664_02390.

[Glycolysis, core module involving three-carbon compounds (module M00002, complete in this genome)]
(1) Glycerone phosphate <=> D-Glyceraldehyde 3-phosphate. D-Glyceraldehyde 3-phosphate <=> Glycerone phosphate (R01015, EC 5.3.1.1). Catalysed by triosephosphate isomerase (TIM): Z664_00690.
(2) D-Glyceraldehyde 3-phosphate <=> 3-Phospho-D-glyceroyl phosphate. D-Glyceraldehyde 3-phosphate + Orthophosphate + NAD+ <=> 3-Phospho-D-glyceroyl phosphate + NADH + H+ (R01061, EC 1.2.1.12). Catalysed by glyceraldehyde 3-phosphate dehydrogenase (phosphorylating): gapA (Z664_00210).
(3) 3-Phospho-D-glyceroyl phosphate <=> 3-Phospho-D-glycerate. ATP + 3-Phospho-D-glycerate <=> ADP + 3-Phospho-D-glyceroyl phosphate (R01512, EC 2.7.2.3). Catalysed by phosphoglycerate kinase: Z664_00205.
(4) 3-Phospho-D-glycerate <=> 2-Phospho-D-glycerate. 2-Phospho-D-glycerate <=> 3-Phospho-D-glycerate (R01518, EC 5.4.2.12). Catalysed by 2,3-bisphosphoglycerate-independent phosphoglycerate mutase: Z664_00545.
(5) 2-Phospho-D-glycerate <=> Phosphoenolpyruvate. 2-Phospho-D-glycerate <=> Phosphoenolpyruvate + H2O (R00658, EC 4.2.1.11). Catalysed by enolase 1/2/3: eno (Z664_00440).
(6) Phosphoenolpyruvate => Pyruvate. ATP + Pyruvate <=> ADP + Phosphoenolpyruvate (R00200, EC 2.7.1.40). Catalysed by pyruvate kinase: Z664_00200.

[Citrate cycle, first carbon oxidation, oxaloacetate => 2-oxoglutarate (module M00010, complete in this genome)]
(1) Oxaloacetate + Acetyl-CoA => Citrate. Citrate + CoA <=> Acetyl-CoA + H2O + Oxaloacetate (R00351, EC 2.3.3.1). Catalysed by citrate synthase: gltA (Z664_00810).
(2) Citrate => Isocitrate. Citrate <=> cis-Aconitate + H2O (R01325, EC 4.2.1.3). Catalysed by aconitate hydratase A / 2-methylisocitrate dehydratase: Z664_00365. Then: Isocitrate <=> cis-Aconitate + H2O (R01900, EC 4.2.1.3). Catalysed by aconitate hydratase A / 2-methylisocitrate dehydratase: Z664_00365. Alternatively: Citrate <=> Isocitrate (R01324, EC 4.2.1.3). Catalysed by aconitate hydratase A / 2-methylisocitrate dehydratase: Z664_00365.
(3) Isocitrate => 2-Oxoglutarate. Isocitrate + NADP+ <=> Oxalosuccinate + NADPH + H+ (R01899, EC 1.1.1.42). Catalysed by isocitrate dehydrogenase: Z664_02745. Then: Oxalosuccinate <=> 2-Oxoglutarate + CO2 (R00268, EC 1.1.1.42). Catalysed by isocitrate dehydrogenase: Z664_02745. Alternatively: Isocitrate + NADP+ <=> 2-Oxoglutarate + CO2 + NADPH + H+ (R00267, EC 1.1.1.42). Catalysed by isocitrate dehydrogenase: Z664_02745.

[Lysine biosynthesis, succinyl-DAP pathway, aspartate => lysine (module M00016, partly present)]
(1) L-Aspartate => 4-Phospho-L-aspartate. ATP + L-Aspartate <=> ADP + 4-Phospho-L-aspartate (R00480, EC 2.7.2.4). Catalysed by aspartate kinase: Z664_02460.
(2) 4-Phospho-L-aspartate => L-Aspartate 4-semialdehyde. L-Aspartate 4-semialdehyde + Orthophosphate + NADP+ <=> 4-Phospho-L-aspartate + NADPH + H+ (R02291, EC 1.2.1.11). Catalysed by aspartate-semialdehyde dehydrogenase: Z664_02395.
(3) L-Aspartate 4-semialdehyde => (2S,4S)-4-Hydroxy-2,3,4,5-tetrahydrodipicolinate. L-Aspartate 4-semialdehyde + Pyruvate <=> (2S,4S)-4-Hydroxy-2,3,4,5-tetrahydrodipicolinate + H2O (R10147, EC 4.3.3.7). Catalysed by 4-hydroxy-tetrahydrodipicolinate synthase: Z664_02760.
(4) (2S,4S)-4-Hydroxy-2,3,4,5-tetrahydrodipicolinate => 2,3,4,5-Tetrahydrodipicolinate. 2,3,4,5-Tetrahydrodipicolinate + NAD+ + H2O <=> (2S,4S)-4-Hydroxy-2,3,4,5-tetrahydrodipicolinate + NADH + H+ (R04198, EC 1.17.1.8). Catalysed by 4-hydroxy-tetrahydrodipicolinate reductase: Z664_00380. Alternatively: 2,3,4,5-Tetrahydrodipicolinate + NADP+ + H2O <=> (2S,4S)-4-Hydroxy-2,3,4,5-tetrahydrodipicolinate + NADPH + H+ (R04199, EC 1.17.1.8). Catalysed by 4-hydroxy-tetrahydrodipicolinate reductase: Z664_00380.
(5) 2,3,4,5-Tetrahydrodipicolinate => N-Succinyl-2-L-amino-6-oxoheptanedioate. Succinyl-CoA + 2,3,4,5-Tetrahydrodipicolinate + H2O <=> CoA + N-Succinyl-2-L-amino-6-oxoheptanedioate (R04365, EC 2.3.1.117). Catalysed by 2,3,4,5-tetrahydropyridine-2,6-dicarboxylate N-succinyltransferase: dapD (Z664_01025).
(6) N-Succinyl-2-L-amino-6-oxoheptanedioate => N-Succinyl-LL-2,6-diaminoheptanedioate. Reaction R04475. No gene is listed for this step.
(7) N-Succinyl-LL-2,6-diaminoheptanedioate => LL-2,6-Diaminoheptanedioate. N-Succinyl-LL-2,6-diaminoheptanedioate + H2O <=> Succinate + LL-2,6-Diaminoheptanedioate (R02734, EC 3.5.1.18). Catalysed by succinyl-diaminopimelate desuccinylase: Z664_01020.
(8) LL-2,6-Diaminoheptanedioate <=> meso-2,6-Diaminoheptanedioate (R02735, EC 5.1.1.7). Catalysed by diaminopimelate epimerase: dapF (Z664_01275).
(9) meso-2,6-Diaminoheptanedioate => L-Lysine. Reaction R00451. No gene is listed for this step.

[Pentose phosphate pathway, non-oxidative phase, fructose-6P => ribose-5P (module M00007, partly present)]
(1) D-Fructose 6-phosphate + D-Glyceraldehyde 3-phosphate <=> D-Erythrose 4-phosphate + D-Xylulose 5-phosphate (R01067, EC 2.2.1.1). Catalysed by transketolase: Z664_00215.
(2) D-Erythrose 4-phosphate + D-Fructose 6-phosphate <=> Sedoheptulose 7-phosphate + D-Glyceraldehyde 3-phosphate. Reaction R08575. No gene is listed for this step.
(3) Sedoheptulose 7-phosphate + D-Glyceraldehyde 3-phosphate <=> D-Ribose 5-phosphate + D-Xylulose 5-phosphate (R01641, EC 2.2.1.1). Catalysed by transketolase: Z664_00215.
(4) D-Xylulose 5-phosphate <=> D-Ribulose 5-phosphate. D-Ribulose 5-phosphate <=> D-Xylulose 5-phosphate (R01529, EC 5.1.3.1). Catalysed by ribulose-phosphate 3-epimerase: Z664_00160.
(5) D-Ribulose 5-phosphate <=> D-Ribose 5-phosphate. D-Ribose 5-phosphate <=> D-Ribulose 5-phosphate (R01056, EC 5.3.1.6). Catalysed by ribose 5-phosphate isomerase A: Z664_00115.

[Formaldehyde assimilation, ribulose monophosphate pathway (module M00345, partly present)]
(1) D-Ribulose 5-phosphate + Formaldehyde <=> D-arabino-Hex-3-ulose 6-phosphate. Reaction R05338. No gene is listed for this step.
(2) D-arabino-Hex-3-ulose 6-phosphate <=> D-Fructose 6-phosphate. Reaction R05339. No gene is listed for this step.
(3) D-Fructose 6-phosphate <=> D-Fructose 1,6-bisphosphate. ATP + D-Fructose 6-phosphate <=> ADP + D-Fructose 1,6-bisphosphate (R00756, EC 2.7.1.11). Catalysed by ATP-dependent phosphofructokinase / diphosphate-dependent phosphofructokinase: Z664_02115.
(4) D-Fructose 1,6-bisphosphate <=> D-Glyceraldehyde 3-phosphate. D-Fructose 1,6-bisphosphate <=> Glycerone phosphate + D-Glyceraldehyde 3-phosphate (R01068, EC 4.1.2.13). Catalysed by fructose-bisphosphate aldolase, class II: Z664_00195.

[Further reactions]
- L-Methionine => S-Adenosyl-L-methionine. Orthophosphate + Diphosphate + S-Adenosyl-L-methionine <=> ATP + L-Methionine + H2O (R00177, EC 2.5.1.6). Catalysed by S-adenosylmethionine synthetase: Z664_03015.
- 3-Phosphonooxypyruvate <=> O-Phospho-L-serine. O-Phospho-L-serine + 2-Oxoglutarate <=> 3-Phosphonooxypyruvate + L-Glutamate (R04173, EC 2.6.1.52). Catalysed by phosphoserine aminotransferase: serC (Z664_02930).
- Phenylpyruvate => L-Phenylalanine. L-Phenylalanine + 2-Oxoglutarate <=> Phenylpyruvate + L-Glutamate (R00694, EC 2.6.1.1). Catalysed by aspartate aminotransferase: Z664_03005.
- 3-(4-Hydroxyphenyl)pyruvate => L-Tyrosine. L-Tyrosine + 2-Oxoglutarate <=> 3-(4-Hydroxyphenyl)pyruvate + L-Glutamate (R00734, EC 2.6.1.1). Catalysed by aspartate aminotransferase: Z664_03005.
- D-Ribose 5-phosphate => 5-Phospho-alpha-D-ribose 1-diphosphate. ATP + D-Ribose 5-phosphate <=> AMP + 5-Phospho-alpha-D-ribose 1-diphosphate (R01049, EC 2.7.6.1). Catalysed by ribose-phosphate pyrophosphokinase: Z664_00285.
- L-Aspartate <=> Oxaloacetate. L-Aspartate + 2-Oxoglutarate <=> Oxaloacetate + L-Glutamate (R00355, EC 2.6.1.1). Catalysed by aspartate aminotransferase: Z664_03005.
- Glycine <=> L-Serine. 5,10-Methylenetetrahydrofolate + Glycine + H2O <=> Tetrahydrofolate + L-Serine (R00945, EC 2.1.2.1). Catalysed by glycine hydroxymethyltransferase: glyA (Z664_00795).

[Modules complete in this genome]
- Shikimate pathway, phosphoenolpyruvate + erythrose-4P => chorismate (M00022)
- Citrate cycle, first carbon oxidation, oxaloacetate => 2-oxoglutarate (M00010)
- Glycolysis, core module involving three-carbon compounds (M00002)
- PRPP biosynthesis, ribose-5P => PRPP (M00005)
